Organism: Bos taurus
Category: Metabolite Pathway / Metabolic
Propagated by homology from SMP0022546

## Description
A triglyceride (TG, triacylglycerol, TAG, or triacylglyceride) is an ester derived from glycerol and three fatty acids. Triglycerides are the main constituents of body fat in humans and other animals, as well as vegetable fat. They are also present in the blood to enable the bidirectional transference of adipose fat and blood glucose from the liver, and are a major component of human skin oils. (Wikipedia) De novo biosynthesis of triglycerides is also known as the phosphatidic acid pathway, and it is mainly associated with the liver and adipose tissue. All membrane-localized enzymes are coloured dark green in the image. First, dihydroxyacetone phosphate (or glycerone phosphate) from glycolysis is used by the cytosolic enzyme glycerol-3-phosphate dehydrogenase [NAD(+)] to synthesize sn-glycerol 3-phosphate. Second, the mitochondrial outer membrane enzyme glycerol-3-phosphate acyltransferase esterifies an acyl-group to the sn-1 position of sn-glycerol 3-phosphate to form 1-acyl-sn-glycerol 3-phosphate (lysophosphatidic acid or LPA). The next three steps are localized to the endoplasmic reticulum membrane. The enzyme 1-acyl-sn-glycerol-3-phosphate acyltransferase converts LPA into phosphatidic acid (1,2-diacyl-sn-glycerol 3-phosphate) by esterifying an acyl-group to the sn-2 position of the glycerol backbone. Next, magnesium-dependent phosphatidate phosphatase catalyzes the conversion of phosphatidic acid into diacylglycerol. Last, the enzyme diacylglycerol O-acyltransferase synthesizes triacylglycerol from diacylglycerol and a fatty acyl-CoA.

## Reactions among these elements
1. Dihydroxyacetone phosphate + NADH => Glycerol 3-phosphate + NAD; catalyst: Glycerol-3-phosphate dehydrogenase [NAD(+)], cytoplasmic (GPD1)
2. Oleoyl-CoA + Glycerol 3-phosphate => Coenzyme A + LysoPA(18:1(9Z)/0:0); catalyst: Glycerol-3-phosphate acyltransferase (GNPAT), glycerol-3-phosphate acyltransferase
3. LysoPA(18:1(9Z)/0:0) + Clupanodonoyl-CoA => Coenzyme A + PA(18:1(9Z)/22:5(7Z,10Z,13Z,16Z,19Z)); catalyst: 1-Acyl-sn-glycerol-3-phosphate acyltransferase (AGPAT1)
4. PA(18:1(9Z)/22:5(7Z,10Z,13Z,16Z,19Z)) + Water => DG(18:1(9Z)/22:5(7Z,10Z,13Z,16Z,19Z)/0:0) + Phosphate; catalyst: Phosphatidate phosphatase
5. DG(18:1(9Z)/22:5(7Z,10Z,13Z,16Z,19Z)/0:0) + Eicosapentaenoyl-CoA => TG(18:1(9Z)/22:5(7Z,10Z,13Z,16Z,19Z)/20:5(5Z,8Z,11Z,14Z,17Z)) + Coenzyme A; catalyst: Diacylglycerol O-acyltransferase

## Proteins
Glycerol-3-phosphate dehydrogenase [NAD(+)], cytoplasmic (GPD1, Q5EA88)

## Metabolites
Clupanodonoyl-CoA; Coenzyme A; DG(18:1(9Z)/22:5(7Z,10Z,13Z,16Z,19Z)/0:0); Dihydroxyacetone phosphate; Eicosapentaenoyl-CoA; Glycerol 3-phosphate; Hydrogen Ion; LysoPA(18:1(9Z)/0:0); NAD; NADH; Oleoyl-CoA; PA(18:1(9Z)/22:5(7Z,10Z,13Z,16Z,19Z)); Phosphate; TG(18:1(9Z)/22:5(7Z,10Z,13Z,16Z,19Z)/20:5(5Z,8Z,11Z,14Z,17Z)); Water

## References
PMID 16305752, PMID 16276094, PMID 11860120, PMID 19393038, PMID 11827942, PMID 12077321

Pathway: De Novo Triacylglycerol Biosynthesis TG(18:1(9Z)/22:5(7Z,10Z,13Z,16Z,19Z)/20:5(5Z,8Z,11Z,14Z,17Z)) (SMP0155238, PW156907)